Glycerophospholipid metabolism in Escherichia coli P0299917 1 (part 1 of 2)
Subsystem of AGORA2 Escherichia coli P0299917 1, a genome-scale metabolic model of Escherichia coli P0299917 1, version 2.01. It holds 191 reactions and 29 genes.

- 14-methyl-hexa-decanoyl-ACP + CoA <-> acyl carrier protein + fa12coa,Anteiso-C17:0 CoA Anteisoheptadecanoyl-CoA in the cytosol. 14-methyl-hexa-decanoyl-ACP[acyl-carrier-protein] transferase (EC 2.3.1.180), encoded by ECP02999171_RS06890. MetaNetX MNXR53361.
- 2-methylbutanoyl-CoA(4-) + acyl carrier protein <-> 2-methylbutanoyl-ACP,2-methylbutyryl-ACP + CoA in the cytosol. 2-methylbutanoyl-CoA[acyl-carrier-protein] transferase (EC 2.3.1.180), encoded by ECP02999171_RS06890. MetaNetX MNXR53357.
- 12-methyl-tetra-decanoyl-ACP + CoA <-> acyl carrier protein + fa4coa,Anteiso-C15:0 CoA Anteisopentadecanoyl-CoA in the cytosol. 12-methyl-tetra-decanoyl-ACP[acyl-carrier-protein] transferase (EC 2.3.1.180), encoded by ECP02999171_RS06890. MetaNetX MNXR53360.
- acyl carrier protein + isobutyryl-CoA(4-) <-> 2-methylpropionyl-ACP,isobutyryl-ACP + CoA in the cytosol. 2-methylpropionyl-CoA[acyl-carrier-protein] transferase (EC 2.3.1.180), encoded by ECP02999171_RS06890. MetaNetX MNXR53359.
- 14-methyl-pentadecanoyl-ACP + CoA <-> acyl carrier protein + fa6coa,Iso-C16:0 CoA Isohexadecanoyl-CoA in the cytosol. 14-methyl-pentadecanoyl-ACP[acyl-carrier-protein] transferase (EC 2.3.1.180), encoded by ECP02999171_RS06890. MetaNetX MNXR53365.
- 15-methyl-hexa-decanoyl-ACP + CoA <-> acyl carrier protein + fa11coa, Iso-C17:0 CoA Isoheptadecanoyl-CoA in the cytosol. 15-methyl-hexa-decanoyl-ACP[acyl-carrier-protein] transferase (EC 2.3.1.180), encoded by ECP02999171_RS06890. MetaNetX MNXR53363.
- 13-methyl-tetra-decanoyl-ACP + CoA <-> acyl carrier protein + fa3coa,Iso-C15:0 CoA Isopentadecanoyl-CoA in the cytosol. 13-methyl-tetra-decanoyl-ACP[acyl-carrier-protein] transferase (EC 2.3.1.180), encoded by ECP02999171_RS06890. MetaNetX MNXR53362.
- 12-methyl-tridecanoyl-ACP + CoA <-> acyl carrier protein + fa1coa,Iso-C14:0 CoA Isotetradecanoyl-CoA in the cytosol. 12-methyl-tridecanoyl-ACP[acyl-carrier-protein] transferase (EC 2.3.1.180), encoded by ECP02999171_RS06890. MetaNetX MNXR53364.
- acyl carrier protein + Isovaleryl-CoA <-> 3-methylbutanoyl-ACP,isovaleryl-ACP + CoA in the cytosol. 3-methylbutanoyl-CoA[acyl-carrier-protein] transferase (EC 2.3.1.180), encoded by ECP02999171_RS06890. MetaNetX MNXR53358.
- CoA + Palmitoyl-ACP (n-C16:0ACP) <-> acyl carrier protein + Palmitoyl-CoA (n-C16:0CoA) in the cytosol. hexadecanoyl-ACP[acyl-carrier-protein] transferase (EC 2.3.1.180), encoded by ECP02999171_RS06890. MetaNetX MNXR78083.
- CoA + Octadecanoyl-ACP (n-C18:0ACP) <-> acyl carrier protein + Stearoyl-CoA (n-C18:0CoA) in the cytosol. stearyl-ACP[acyl-carrier-protein] transferase (EC 2.3.1.180), encoded by ECP02999171_RS06890. MetaNetX MNXR53368.
- CoA + Myristoyl-ACP (n-C14:0ACP) <-> acyl carrier protein + Tetradecanoyl-CoA (n-C14:0CoA) in the cytosol. tetradecanoyl-ACP[acyl-carrier-protein] transferase (EC 2.3.1.180), encoded by ECP02999171_RS06890. MetaNetX MNXR53366.
- 1-tetradecanoyl-sn-glycerol 3-phosphate + Tetradecanoyl-CoA (n-C14:0CoA) -> CoA + 1,2-ditetradecanoyl-sn-glycerol 3-phosphate in the cytosol. myristoyl-1-acylglycerol-3-phosphate O-acyltransferase (EC 2.3.1.51), encoded by ECP02999171_RS19095. MetaNetX MNXR94333.
- CTP + H+ + 1,2-ditetradecanoyl-sn-glycerol 3-phosphate -> CDP-1,2-ditetradecanoylglycerol + Diphosphate in the cytosol. CDP-diacylglycerol synthetase (n-C14:0) (EC 2.7.7.41), encoded by ECP02999171_RS01675 or ECP02999171_RS09195. MetaNetX MNXR82152.
- CDP-1,2-ditetradecanoylglycerol + H2O -> CMP + 2 H+ + 1,2-ditetradecanoyl-sn-glycerol 3-phosphate in the cytosol. CDP-Diacylglycerol pyrophostatase (n-C14:0) (EC 3.6.1.26), encoded by ECP02999171_RS24760. MetaNetX MNXR81884.
- CDP-1,2-ditetradecanoylglycerol + Glycerol 3-phosphate -> CMP + H+ + Phosphatidylglycerophosphate (ditetradecanoyl, n-C14:0) in the cytosol. Phosphatidylglycerol synthase (n-C14:0) (EC 2.7.8.5), encoded by ECP02999171_RS09190 or ECP02999171_RS12455. MetaNetX MNXR69693.
- H2O + Phosphatidylglycerophosphate (ditetradecanoyl, n-C14:0) -> Phosphatidylglycerol (ditetradecanoyl, n-C14:0) + phosphate in the cytosol. phosphatidylglycerol phosphate phosphatase (n-C14:0) (EC 3.1.3.27), encoded by ECP02999171_RS03130 or ECP02999171_RS08110. MetaNetX MNXR94243.
- 2 Phosphatidylglycerol (ditetradecanoyl, n-C14:0) <-> cardiolipin (tetratetradecanoyl, n-C14:0) + Glycerol in the cytosol. myristoyl-cardiolipin synthase (EC 2.7.8.-), encoded by ECP02999171_RS07945 or ECP02999171_RS05085. MetaNetX MNXR94338.
- 2 Phosphatidylglycerol (dihexadecanoyl, n-C16:0) <-> cardiolipin (tetrahexadecanoyl, n-C16:0) + Glycerol in the cytosol. palmitoyl-cardiolipin synthase (EC 2.7.8.-), encoded by ECP02999171_RS05085 or ECP02999171_RS07945. MetaNetX MNXR80553.
- 2 Phosphatidylglycerol (dioctadecanoyl, n-C18:0) <-> cardiolipin (tetraoctadecanoyl, n-C18:0) + Glycerol in the cytosol. stearoyl-cardiolipin synthase (EC 2.7.8.-), encoded by ECP02999171_RS05085 or ECP02999171_RS07945. MetaNetX MNXR80555.
- 2 Phosphatidylglycerol (12-methyl-tetradecanoyl, anteiso-C15) <-> cardiolipin (12-methyl-tetradecanoyl, anteiso-C15) + Glycerol in the cytosol. anteisopentadecanoyl-cardiolipin synthase (EC 2.7.8.-), encoded by ECP02999171_RS07945 or ECP02999171_RS05085. MetaNetX MNXR80560.
- 2 Phosphatidylglycerol (14-methyl-hexadecanoyl, anteiso-C17) <-> cardiolipin (14-methyl-hexadecanoyl, anteiso-C17) + Glycerol in the cytosol. anteisoheptadecanoyl-cardiolipin synthase (EC 2.7.8.-), encoded by ECP02999171_RS07945 or ECP02999171_RS05085. MetaNetX MNXR80557.
- 2 Phosphatidylglycerol (12-methyltridecanoyl, iso-C14) <-> cardiolipin (12-methyl-tridecanoyl, iso-C14) + Glycerol in the cytosol. isotetradecanoyl-cardiolipin synthase (EC 2.7.8.-), encoded by ECP02999171_RS05085 or ECP02999171_RS07945. MetaNetX MNXR80558.
- 2 Phosphatidylglycerol (13-methyltetradecanoyl, iso-C15) <-> cardiolipin (13-methyl-tetradecanoyl, iso-C15) + Glycerol in the cytosol. isopentadecanoyl-cardiolipin synthase (EC 2.7.8.-), encoded by ECP02999171_RS07945 or ECP02999171_RS05085. MetaNetX MNXR80559.
- 2 Phosphatidylglycerol (14-methylpentadecanoyl, iso-C16) <-> cardiolipin (14-methyl-pentadecanoyl, iso-C16) + Glycerol in the cytosol. isohexadecanoyl-cardiolipin synthase (EC 2.7.8.-), encoded by ECP02999171_RS07945 or ECP02999171_RS05085. MetaNetX MNXR80561.
- 2 Phosphatidylglycerol (15-methyl-hexadecanoyl, iso-C17) <-> cardiolipin (15-methyl-hexadecanoyl, iso-C17) + Glycerol in the cytosol. isoheptadecanoyl-cardiolipin synthase (EC 2.7.8.-), encoded by ECP02999171_RS05085 or ECP02999171_RS07945. MetaNetX MNXR80556.
- Glycerol + NAD+ -> glycerone + H+ + NADH in the cytosol. Glycerol dehydrogenase (EC 1.1.1.6), encoded by ECP02999171_RS24940 or ECP02999171_RS10020. MetaNetX MNXR69172.
- ATP + Glycerol -> ADP + Glycerol 3-phosphate + H+ in the cytosol. Glycerol Kinase (EC 2.7.1.30), encoded by ECP02999171_RS24800. Rhea 21647; KEGG R00847; MetaNetX MNXR100348.
- Dodecanoyl-ACP (n-C12:0ACP) + Glycerol 3-phosphate -> 1-acyl-sn-glycerol 3-phosphate(2-) + acyl carrier protein in the cytosol. glycerol-3-phosphate acyltransferase (C12:0) (EC 2.3.1.15), encoded by ECP02999171_RS25275 or (ECP02999171_RS19300 and ECP02999171_RS06880). MetaNetX MNXR55513.
- 1-acyl-sn-glycerol 3-phosphate(2-) + Dodecanoyl-ACP (n-C12:0ACP) -> acyl carrier protein + 1,2-didodecanoyl-sn-glycerol 3-phosphate in the cytosol. 1-tetradecanoyl-sn-glycerol 3-phosphate O-acyltransferase (n-C12:0) (EC 2.3.1.51), encoded by ECP02999171_RS19095. MetaNetX MNXR68311.
- CTP + H+ + 1,2-didodecanoyl-sn-glycerol 3-phosphate -> CDP-1,2-didodecanoylglycerol + Diphosphate in the cytosol. CDP-diacylglycerol synthetase (n-C12:0) (EC 2.7.7.41), encoded by ECP02999171_RS01675 or ECP02999171_RS09195. MetaNetX MNXR68647.
- CDP-1,2-didodecanoylglycerol + H2O -> CMP + 2 H+ + 1,2-didodecanoyl-sn-glycerol 3-phosphate in the cytosol. CDP-Diacylglycerol pyrophostatase (n-C12:0) (EC 3.6.1.26), encoded by ECP02999171_RS24760. MetaNetX MNXR68488.
- CDP-1,2-didodecanoylglycerol + Glycerol 3-phosphate -> CMP + H+ + Phosphatidylglycerophosphate (didodecanoyl, n-C12:0) in the cytosol. Phosphatidylglycerol synthase (n-C12:0) (EC 2.7.8.5), encoded by ECP02999171_RS12455 or ECP02999171_RS09190. MetaNetX MNXR69692.
- H2O + Phosphatidylglycerophosphate (didodecanoyl, n-C12:0) -> Phosphatidylglycerol (didodecanoyl, n-C12:0) + phosphate in the cytosol. phosphatidylglycerol phosphate phosphatase (n-C14:0) (EC 3.1.3.27), encoded by ECP02999171_RS03130 or ECP02999171_RS08110. MetaNetX MNXR69680.
- CDP-1,2-didodecanoylglycerol + L-serine -> CMP + H+ + phosphatidylserine (didodecanoyl, n-C12:0) in the cytosol. Phosphatidylserine syntase (n-C12:0) (EC 2.7.8.8), encoded by ECP02999171_RS16540. MetaNetX MNXR69812.
- H+ + phosphatidylserine (didodecanoyl, n-C12:0) -> CO2 + phosphatidylethanolamine (didodecanoyl, n-C12:0) in the cytosol. Phosphatidylserine decarboxylase (n-C12:0) (EC 4.1.1.65), encoded by ECP02999171_RS25875. MetaNetX MNXR84034.
- 1-acyl-sn-glycerol 3-phosphate(2-) + H2O -> laurate + Glycerol 3-phosphate + H+ in the cytosol. Lysophospholipase L1 (2-acylglycerophosphotidate, n-C12:0) (EC 3.1.1.5), encoded by ECP02999171_RS24240. MetaNetX MNXR3269.
- Glycerol 3-phosphate + Myristoyl-ACP (n-C14:0ACP) -> 1-tetradecanoyl-sn-glycerol 3-phosphate + acyl carrier protein in the cytosol. glycerol-3-phosphate acyltransferase (C14:0) (EC 2.3.1.15), encoded by ECP02999171_RS25275 or (ECP02999171_RS06880 and ECP02999171_RS19300). MetaNetX MNXR69065.
- 1-tetradecanoyl-sn-glycerol 3-phosphate + Myristoyl-ACP (n-C14:0ACP) -> acyl carrier protein + 1,2-ditetradecanoyl-sn-glycerol 3-phosphate in the cytosol. 1-tetradecanoyl-sn-glycerol 3-phosphate O-acyltransferase (n-C14:0) (EC 2.3.1.51), encoded by ECP02999171_RS19095. MetaNetX MNXR81582.
- 1-tetradecanoyl-sn-glycerol 3-phosphate + H2O -> Glycerol 3-phosphate + H+ + tetradecanoate (n-C14:0) in the cytosol. Lysophospholipase L1 (2-acylglycerophosphotidate, n-C14:0) (EC 3.1.1.5), encoded by ECP02999171_RS24240. MetaNetX MNXR3270.
- Glycerol 3-phosphate + cis-tetradec-7-enoyl-[acyl-carrier protein] (n-C14:1) -> 1-tetradec-7-enoyl-sn-glycerol 3-phosphate + acyl carrier protein in the cytosol. glycerol-3-phosphate acyltransferase (C14:1) (EC 2.3.1.15), encoded by ECP02999171_RS25275 or (ECP02999171_RS19300 and ECP02999171_RS06880). MetaNetX MNXR69066.
- 1-tetradec-7-enoyl-sn-glycerol 3-phosphate + cis-tetradec-7-enoyl-[acyl-carrier protein] (n-C14:1) -> acyl carrier protein + 1,2-ditetradec-7-enoyl-sn-glycerol 3-phosphate in the cytosol. 1-tetradec-7-enoyl-sn-glycerol 3-phosphate O-acyltransferase (n-C14:1) (EC 2.3.1.51), encoded by ECP02999171_RS19095. MetaNetX MNXR68313.
- CTP + H+ + 1,2-ditetradec-7-enoyl-sn-glycerol 3-phosphate -> CDP-1,2-ditetradec-7-enoylglycerol + Diphosphate in the cytosol. CDP-diacylglycerol synthetase (n-C14:1) (EC 2.7.7.41), encoded by ECP02999171_RS09195 or ECP02999171_RS01675. MetaNetX MNXR68649.
- CDP-1,2-ditetradec-7-enoylglycerol + H2O -> CMP + 2 H+ + 1,2-ditetradec-7-enoyl-sn-glycerol 3-phosphate in the cytosol. CDP-Diacylglycerol pyrophostatase (n-C14:1) (EC 3.6.1.26), encoded by ECP02999171_RS24760. MetaNetX MNXR68490.
- CDP-1,2-ditetradec-7-enoylglycerol + Glycerol 3-phosphate -> CMP + H+ + Phosphatidylglycerophosphate (ditetradec-7-enoyl, n-C14:1) in the cytosol. Phosphatidylglycerol synthase (n-C14:1) (EC 2.7.8.5), encoded by ECP02999171_RS12455 or ECP02999171_RS09190. MetaNetX MNXR69694.
- H2O + Phosphatidylglycerophosphate (ditetradec-7-enoyl, n-C14:1) -> Phosphatidylglycerol (ditetradec-7-enoyl, n-C14:1) + phosphate in the cytosol. phosphatidylglycerol phosphate phosphatase (n-C14:1) (EC 3.1.3.27), encoded by ECP02999171_RS03130 or ECP02999171_RS08110. MetaNetX MNXR94244.
- CDP-1,2-ditetradec-7-enoylglycerol + L-serine -> CMP + H+ + phosphatidylserine (ditetradec-7-enoyl, n-C14:1) in the cytosol. Phosphatidylserine syntase (n-C14:1) (EC 2.7.8.8), encoded by ECP02999171_RS16540. MetaNetX MNXR69814.
- H+ + phosphatidylserine (ditetradec-7-enoyl, n-C14:1) -> CO2 + phosphatidylethanolamine (ditetradec-7-enoyl, n-C14:1) in the cytosol. Phosphatidylserine decarboxylase (n-C14:1) (EC 4.1.1.65), encoded by ECP02999171_RS25875. MetaNetX MNXR94266.
- 1-tetradec-7-enoyl-sn-glycerol 3-phosphate + H2O -> Glycerol 3-phosphate + H+ + tetradecenoate (n-C14:1) in the cytosol. Lysophospholipase L1 (2-acylglycerophosphotidate, n-C14:1) (EC 3.1.1.5), encoded by ECP02999171_RS24240. MetaNetX MNXR69333.
- Glycerol 3-phosphate + Palmitoyl-ACP (n-C16:0ACP) -> 1-hexadecanoyl-sn-glycerol 3-phosphate + acyl carrier protein in the cytosol. glycerol-3-phosphate acyltransferase (C16:0) (EC 2.3.1.15), encoded by ECP02999171_RS25275 or (ECP02999171_RS19300 and ECP02999171_RS06880). MetaNetX MNXR69067.
- 1-hexadecanoyl-sn-glycerol 3-phosphate + Palmitoyl-CoA (n-C16:0CoA) -> CoA + 1,2-dihexadecanoyl-sn-glycerol 3-phosphate in the cytosol. palmitoyl-1-acylglycerol-3-phosphate O-acyltransferase (EC 2.3.1.51), encoded by ECP02999171_RS19095. MetaNetX MNXR94332.
- CTP + H+ + 1,2-dihexadecanoyl-sn-glycerol 3-phosphate -> CDP-1,2-dihexadecanoylglycerol + Diphosphate in the cytosol. CDP-diacylglycerol synthetase (n-C16:0) (EC 2.7.7.41), encoded by ECP02999171_RS01675 or ECP02999171_RS09195. MetaNetX MNXR82153.
- CDP-1,2-dihexadecanoylglycerol + H2O -> CMP + 2 H+ + 1,2-dihexadecanoyl-sn-glycerol 3-phosphate in the cytosol. CDP-Diacylglycerol pyrophostatase (n-C16:0) (EC 3.6.1.26), encoded by ECP02999171_RS24760. MetaNetX MNXR81885.
- CDP-1,2-dihexadecanoylglycerol + Glycerol 3-phosphate -> CMP + H+ + Phosphatidylglycerophosphate (dihexadecanoyl, n-C16:0) in the cytosol. Phosphatidylglycerol synthase (n-C16:0) (EC 2.7.8.5), encoded by ECP02999171_RS12455 or ECP02999171_RS09190. MetaNetX MNXR69695.
- H2O + Phosphatidylglycerophosphate (dihexadecanoyl, n-C16:0) -> Phosphatidylglycerol (dihexadecanoyl, n-C16:0) + phosphate in the cytosol. phosphatidylglycerol phosphate phosphatase (n-C16:0) (EC 3.1.3.27), encoded by ECP02999171_RS03130 or ECP02999171_RS08110. MetaNetX MNXR69683.
- CDP-1,2-dihexadecanoylglycerol + L-serine -> CMP + H+ + phosphatidylserine (dihexadecanoyl, n-C16:0) in the cytosol. Phosphatidylserine syntase (n-C16:0) (EC 2.7.8.8), encoded by ECP02999171_RS16540. MetaNetX MNXR69815.
- H+ + phosphatidylserine (dihexadecanoyl, n-C16:0) -> CO2 + phosphatidylethanolamine (dihexadecanoyl, n-C16:0) in the cytosol. Phosphatidylserine decarboxylase (n-C16:0) (EC 4.1.1.65), encoded by ECP02999171_RS25875. MetaNetX MNXR69804.
- 1-hexadecanoyl-sn-glycerol 3-phosphate + Palmitoyl-ACP (n-C16:0ACP) -> acyl carrier protein + 1,2-dihexadecanoyl-sn-glycerol 3-phosphate in the cytosol. 1-hexadecanoyl-sn-glycerol 3-phosphate O-acyltransferase (n-C16:0) (EC 2.3.1.51), encoded by ECP02999171_RS19095. MetaNetX MNXR81583.
- 1-hexadecanoyl-sn-glycerol 3-phosphate + H2O -> Glycerol 3-phosphate + H+ + Hexadecanoate (n-C16:0) in the cytosol. Lysophospholipase L1 (2-acylglycerophosphotidate, n-C16:0) (EC 3.1.1.5), encoded by ECP02999171_RS24240. MetaNetX MNXR69334.
- Glycerol 3-phosphate + cis-hexadec-9-enoyl-[acyl-carrier protein] (n-C16:1) -> 1-hexadec-9-enoyl-sn-glycerol 3-phosphate + acyl carrier protein in the cytosol. glycerol-3-phosphate acyltransferase (C16:1) (EC 2.3.1.15), encoded by ECP02999171_RS25275 or (ECP02999171_RS06880 and ECP02999171_RS19300). MetaNetX MNXR82925.
- 1-hexadec-9-enoyl-sn-glycerol 3-phosphate + cis-hexadec-9-enoyl-[acyl-carrier protein] (n-C16:1) -> acyl carrier protein + 1,2-dihexadec-9-enoyl-sn-glycerol 3-phosphate in the cytosol. 1-hexadec-7-enoyl-sn-glycerol 3-phosphate O-acyltransferase (n-C16:1) (EC 2.3.1.51), encoded by ECP02999171_RS19095. MetaNetX MNXR81585.
- CTP + H+ + 1,2-dihexadec-9-enoyl-sn-glycerol 3-phosphate -> CDP-1,2-dihexadec-9-enoylglycerol + Diphosphate in the cytosol. CDP-diacylglycerol synthetase (n-C16:1) (EC 2.7.7.41), encoded by ECP02999171_RS09195 or ECP02999171_RS01675. MetaNetX MNXR68652.
- CDP-1,2-dihexadec-9-enoylglycerol + H2O -> CMP + 2 H+ + 1,2-dihexadec-9-enoyl-sn-glycerol 3-phosphate in the cytosol. CDP-Diacylglycerol pyrophostatase (n-C16:1) (EC 3.6.1.26), encoded by ECP02999171_RS24760. MetaNetX MNXR68493.
- CDP-1,2-dihexadec-9-enoylglycerol + Glycerol 3-phosphate -> CMP + H+ + Phosphatidylglycerophosphate (dihexadec-9-enoyl, n-C16:1) in the cytosol. Phosphatidylglycerol synthase (n-C16:1) (EC 2.7.8.5), encoded by ECP02999171_RS09190 or ECP02999171_RS12455. MetaNetX MNXR69697.
- H2O + Phosphatidylglycerophosphate (dihexadec-9-enoyl, n-C16:1) -> Phosphatidylglycerol (dihexadec-9-enoyl, n-C16:1) + phosphate in the cytosol. phosphatidylglycerol phosphate phosphatase (n-C16:1) (EC 3.1.3.27), encoded by ECP02999171_RS03130 or ECP02999171_RS08110. MetaNetX MNXR69685.
- CDP-1,2-dihexadec-9-enoylglycerol + L-serine -> CMP + H+ + phosphatidylserine (dihexadec-9-enoyl, n-C16:1) in the cytosol. Phosphatidylserine syntase (n-C16:1) (EC 2.7.8.8), encoded by ECP02999171_RS16540. MetaNetX MNXR69816.
- H+ + phosphatidylserine (dihexadec-9-enoyl, n-C16:1) -> CO2 + phosphatidylethanolamine (dihexadec-9enoyl, n-C16:1) in the cytosol. Phosphatidylserine decarboxylase (n-C16:1) (EC 4.1.1.65), encoded by ECP02999171_RS25875. MetaNetX MNXR84036.
- 1-hexadec-9-enoyl-sn-glycerol 3-phosphate + H2O -> Glycerol 3-phosphate + H+ + Hexadecenoate (n-C16:1) in the cytosol. Lysophospholipase L1 (2-acylglycerophosphotidate, n-C16:1) (EC 3.1.1.5), encoded by ECP02999171_RS24240. MetaNetX MNXR80380.
- Glycerol 3-phosphate + Octadecanoyl-ACP (n-C18:0ACP) -> 1-octadecanoyl-sn-glycerol 3-phosphate + acyl carrier protein in the cytosol. glycerol-3-phosphate acyltransferase (C18:0) (EC 2.3.1.15), encoded by ECP02999171_RS25275 or (ECP02999171_RS19300 and ECP02999171_RS06880). MetaNetX MNXR82926.
- 1-octadecanoyl-sn-glycerol 3-phosphate + Stearoyl-CoA (n-C18:0CoA) -> CoA + 1,2-dioctadecanoyl-sn-glycerol 3-phosphate in the cytosol. stearoyl-1-acylglycerol-3-phosphate O-acyltransferase (EC 2.3.1.51), encoded by ECP02999171_RS19095. MetaNetX MNXR94334.
- CTP + H+ + 1,2-dioctadecanoyl-sn-glycerol 3-phosphate -> CDP-1,2-dioctadecanoylglycerol + Diphosphate in the cytosol. CDP-diacylglycerol synthetase (n-C18:0) (EC 2.7.7.41), encoded by ECP02999171_RS09195 or ECP02999171_RS01675. MetaNetX MNXR82154.
- CDP-1,2-dioctadecanoylglycerol + H2O -> CMP + 2 H+ + 1,2-dioctadecanoyl-sn-glycerol 3-phosphate in the cytosol. CDP-Diacylglycerol pyrophostatase (n-C18:0) (EC 3.6.1.26), encoded by ECP02999171_RS24760. MetaNetX MNXR81886.
- CDP-1,2-dioctadecanoylglycerol + Glycerol 3-phosphate -> CMP + H+ + Phosphatidylglycerophosphate (dioctadecanoyl, n-C18:0) in the cytosol. Phosphatidylglycerol synthase (n-C18:0) (EC 2.7.8.5), encoded by ECP02999171_RS09190 or ECP02999171_RS12455. MetaNetX MNXR69698.
- H2O + Phosphatidylglycerophosphate (dioctadecanoyl, n-C18:0) -> Phosphatidylglycerol (dioctadecanoyl, n-C18:0) + phosphate in the cytosol. phosphatidylglycerol phosphate phosphatase (n-C18:0) (EC 3.1.3.27), encoded by ECP02999171_RS03130 or ECP02999171_RS08110. MetaNetX MNXR69686.
- CDP-1,2-dioctadecanoylglycerol + L-serine -> CMP + H+ + phosphatidylserine (dioctadecanoyl, n-C18:0) in the cytosol. Phosphatidylserine syntase (n-C18:0) (EC 2.7.8.8), encoded by ECP02999171_RS16540. MetaNetX MNXR69817.
- H+ + phosphatidylserine (dioctadecanoyl, n-C18:0) -> CO2 + phosphatidylethanolamine (dioctadecanoyl, n-C18:0) in the cytosol. Phosphatidylserine decarboxylase (n-C18:0) (EC 4.1.1.65), encoded by ECP02999171_RS25875. MetaNetX MNXR69806.
- 1-octadecanoyl-sn-glycerol 3-phosphate + Octadecanoyl-ACP (n-C18:0ACP) -> acyl carrier protein + 1,2-dioctadecanoyl-sn-glycerol 3-phosphate in the cytosol. 1-octadecanoyl-sn-glycerol 3-phosphate O-acyltransferase (n-C18:0) (EC 2.3.1.51), encoded by ECP02999171_RS19095. MetaNetX MNXR81586.
- 1-octadecanoyl-sn-glycerol 3-phosphate + H2O -> Glycerol 3-phosphate + H+ + octadecanoate (n-C18:0) in the cytosol. Lysophospholipase L1 (2-acylglycerophosphotidate, n-C18:0) (EC 3.1.1.5), encoded by ECP02999171_RS24240. MetaNetX MNXR69336.
- Glycerol 3-phosphate + cis-octadec-11-enoyl-[acyl-carrier protein] (n-C18:1) -> 1-octadec-11-enoyl-sn-glycerol 3-phosphate + acyl carrier protein in the cytosol. glycerol-3-phosphate acyltransferase (C18:1) (EC 2.3.1.15), encoded by ECP02999171_RS25275 or (ECP02999171_RS19300 and ECP02999171_RS06880). MetaNetX MNXR82928.
- 1-octadec-11-enoyl-sn-glycerol 3-phosphate + cis-octadec-11-enoyl-[acyl-carrier protein] (n-C18:1) -> acyl carrier protein + 1,2-dioctadec-11-enoyl-sn-glycerol 3-phosphate in the cytosol. 1-octadec-7-enoyl-sn-glycerol 3-phosphate O-acyltransferase (n-C18:1) (EC 2.3.1.51), encoded by ECP02999171_RS19095. MetaNetX MNXR81588.
- CTP + H+ + 1,2-dioctadec-11-enoyl-sn-glycerol 3-phosphate -> CDP-1,2-dioctadec-11-enoylglycerol + Diphosphate in the cytosol. CDP-diacylglycerol synthetase (n-C18:1) (EC 2.7.7.41), encoded by ECP02999171_RS01675 or ECP02999171_RS09195. MetaNetX MNXR68654.
- CDP-1,2-dioctadec-11-enoylglycerol + H2O -> CMP + 2 H+ + 1,2-dioctadec-11-enoyl-sn-glycerol 3-phosphate in the cytosol. CDP-Diacylglycerol pyrophostatase (n-C18:1) (EC 3.6.1.26), encoded by ECP02999171_RS24760. MetaNetX MNXR68495.
- CDP-1,2-dioctadec-11-enoylglycerol + Glycerol 3-phosphate -> CMP + H+ + Phosphatidylglycerophosphate (dioctadec-11-enoyl, n-C18:1) in the cytosol. Phosphatidylglycerol synthase (n-C18:1) (EC 2.7.8.5), encoded by ECP02999171_RS09190 or ECP02999171_RS12455. MetaNetX MNXR69699.
- H2O + Phosphatidylglycerophosphate (dioctadec-11-enoyl, n-C18:1) -> Phosphatidylglycerol (dioctadec-11-enoyl, n-C18:1) + phosphate in the cytosol. phosphatidylglycerol phosphate phosphatase (n-C18:1) (EC 3.1.3.27), encoded by ECP02999171_RS03130 or ECP02999171_RS08110. MetaNetX MNXR69687.
- CDP-1,2-dioctadec-11-enoylglycerol + L-serine -> CMP + H+ + phosphatidylserine (dioctadec-11-enoyl, n-C18:1) in the cytosol. Phosphatidylserine syntase (n-C18:1) (EC 2.7.8.8), encoded by ECP02999171_RS16540. MetaNetX MNXR69818.
- H+ + phosphatidylserine (dioctadec-11-enoyl, n-C18:1) -> CO2 + phosphatidylethanolamine (dioctadec-11-enoyl, n-C18:1) in the cytosol. Phosphatidylserine decarboxylase (n-C18:1) (EC 4.1.1.65), encoded by ECP02999171_RS25875. MetaNetX MNXR69807.
- 1-octadec-11-enoyl-sn-glycerol 3-phosphate + H2O -> Glycerol 3-phosphate + H+ + octadecenoate (n-C18:1) in the cytosol. Lysophospholipase L1 (2-acylglycerophosphotidate, n-C18:1) (EC 3.1.1.5), encoded by ECP02999171_RS24240. MetaNetX MNXR69337.
- fa4coa,Anteiso-C15:0 CoA Anteisopentadecanoyl-CoA + Glycerol 3-phosphate + H+ -> 1-anteisopentadecanoyl-sn-glycerol 3-phosphate (12-methyl-tetradecanoyl, anteiso-C15) + CoA in the cytosol. anteisopentadecanoyl-glycerol-3-phosphate O-acyltransferase (EC 2.3.1.15), encoded by ECP02999171_RS25275 or (ECP02999171_RS06880 and ECP02999171_RS19300). MetaNetX MNXR28666.
- 1-anteisopentadecanoyl-sn-glycerol 3-phosphate (12-methyl-tetradecanoyl, anteiso-C15) + fa4coa,Anteiso-C15:0 CoA Anteisopentadecanoyl-CoA -> CoA + H+ + 1,2-dianteisopentadecanoyl-sn-glycerol 3-phosphate (12-methyl-tetradecanoyl, anteiso-C15) in the cytosol. anteisopentadecanoyl-1-acylglycerol-3-phosphate O-acyltransferase (EC 2.3.1.51), encoded by ECP02999171_RS19095. MetaNetX MNXR28675.
- CTP + H+ + 1,2-dianteisopentadecanoyl-sn-glycerol 3-phosphate (12-methyl-tetradecanoyl, anteiso-C15) -> CDP-1,2-dianteisopentadecanoylglycerol (12-methyl-tetradecanoyl, anteiso-C15) + Diphosphate in the cytosol. anteisopentadecanoyl-phosphatidate cytidylyltransferase (EC 2.7.7.41), encoded by ECP02999171_RS01675 or ECP02999171_RS09195. MetaNetX MNXR80505.
- CDP-1,2-dianteisopentadecanoylglycerol (12-methyl-tetradecanoyl, anteiso-C15) + Glycerol 3-phosphate -> CMP + H+ + Phosphatidylglycerophosphate (12-methyl-tetradecanoyl, anteiso-C15) in the cytosol. anteisopentadecanoyl-CDPdiacylglycerolsn-glycerol-3-phosphate 3-phosphatidyltransferase (EC 2.7.8.5), encoded by ECP02999171_RS12455 or ECP02999171_RS09190. MetaNetX MNXR28720.
- H2O + Phosphatidylglycerophosphate (12-methyl-tetradecanoyl, anteiso-C15) -> Phosphatidylglycerol (12-methyl-tetradecanoyl, anteiso-C15) + phosphate in the cytosol. anteisopentadecanoyl-Phosphatidylglycerophosphate phosphohydrolase (EC 3.1.3.27), encoded by ECP02999171_RS03130 or ECP02999171_RS08110. MetaNetX MNXR28726.
- CDP-1,2-dianteisopentadecanoylglycerol (12-methyl-tetradecanoyl, anteiso-C15) + L-serine -> CMP + H+ + Phosphatidylserine (12-methyl-tetradecanoyl, anteiso-C15) in the cytosol. anteisopentadecanoyl-CDPdiacylglycerol-serine O-phosphatidyltransferase (EC 2.7.8.8), encoded by ECP02999171_RS16540. MetaNetX MNXR28687.
- H+ + Phosphatidylserine (12-methyl-tetradecanoyl, anteiso-C15) -> CO2 + Phosphatidylethanolamine (12-methyl-tetradecanoyl, anteiso-C15) in the cytosol. anteisopentadecanoyl-phosphatidylserine decarboxylase (EC 4.1.1.65), encoded by ECP02999171_RS25875. MetaNetX MNXR28693.
- fa12coa,Anteiso-C17:0 CoA Anteisoheptadecanoyl-CoA + Glycerol 3-phosphate -> 1-anteisoheptadecanoyl-sn-glycerol 3-phosphate (14-methyl-hexadecanoyl, anteiso-C17) + CoA in the cytosol. anteisoheptadecanoyl-glycerol-3-phosphate O-acyltransferase (EC 2.3.1.15), encoded by ECP02999171_RS25275 or (ECP02999171_RS06880 and ECP02999171_RS19300). MetaNetX MNXR28663.
- 1-anteisoheptadecanoyl-sn-glycerol 3-phosphate (14-methyl-hexadecanoyl, anteiso-C17) + fa12coa,Anteiso-C17:0 CoA Anteisoheptadecanoyl-CoA -> CoA + 1,2-dianteisoheptadecanoyl-sn-glycerol 3-phosphate (14-methyl-hexadecanoyl, anteiso-C17) in the cytosol. anteisoheptadecanoyl-1-acylglycerol-3-phosphate O-acyltransferase (EC 2.3.1.51), encoded by ECP02999171_RS19095. MetaNetX MNXR28671.
- CTP + H+ + 1,2-dianteisoheptadecanoyl-sn-glycerol 3-phosphate (14-methyl-hexadecanoyl, anteiso-C17) -> CDP-1,2-dianteisoheptadecanoylglycerol (14-methyl-hexadecanoyl, anteiso-C17) + Diphosphate in the cytosol. anteisoheptadecanoyl-phosphatidate cytidylyltransferase (EC 2.7.7.41), encoded by ECP02999171_RS01675 or ECP02999171_RS09195. MetaNetX MNXR80502.